One subsystem of 15070 (SBRG/Pseudomonas_putida_GEMs), a genome-scale metabolic model of an organism or community that the file does not name: 3 reactions and 4 genes.
The model file names no subsystems; reactions are grouped by the subsystem or pathway that their identifiers have in BiGG, VMH, KEGG or MetaCyc, so a group may be only a fragment of its pathway.

- Guanosine + H2O → Guanine + D-Ribose in the cytosol. gnnuc (EC 3.2.2.1, 3.2.2.8), encoded by Nuh [PP_2460].
- DGDP + H+ + Phosphoenolpyruvate → DGTP + Pyruvate in the cytosol. DGTP:pyruvate 2-O-phosphotransferase, cytosol (EC 2.7.1.40), encoded by PP_1362 or PP_4301.
- 5-amino-1-(5-phospho-D-ribosyl)imidazole-4-carboxylate + L-Aspartate + ATP → (S)-2-[5-Amino-1-(5-phospho-D-ribosyl)imidazole-4-carboxamido]succinate + ADP + H+ + Phosphate in the cytosol. Phosphoribosylaminoimidazolesuccinocarboxamide synthase, (EC 6.3.2.6), encoded by PP_1240.

Subsystem: Purine metabolism